Metabolic pathways - Aristolochia californica (part 1 of 8)
KEGG pathway acak01100
Organism: Aristolochia californica (Eukaryotes > Plants > other Core angiosperms > Birthwort family)
Derived from the reference map by orthology, which does not show that the pathway is active here.
Only part of this genome's gene assignments is listed here.
Class: Pathway map

[Fatty acid biosynthesis, elongation (module M00083, complete in this genome)]
1. Acetyl-[acyl-carrier protein] + Malonyl-[acyl-carrier protein] <=> Acetoacetyl-[acp]. Reaction R04355.
2. Acetoacetyl-[acp] <=> (3R)-3-Hydroxybutanoyl-[acyl-carrier protein]. (3R)-3-Hydroxybutanoyl-[acyl-carrier protein] + NADP+ <=> Acetoacetyl-[acp] + NADPH + H+ (R04533, EC 1.1.1.100). Catalysed by 3-oxoacyl-[acyl-carrier protein] reductase: 137962938.
3. (3R)-3-Hydroxybutanoyl-[acyl-carrier protein] <=> But-2-enoyl-[acyl-carrier protein]. (3R)-3-Hydroxybutanoyl-[acyl-carrier protein] <=> But-2-enoyl-[acyl-carrier protein] + H2O (R04428, EC 4.2.1.59). Catalysed by 3-hydroxyacyl-[acyl-carrier-protein] dehydratase: 137952296.
4. But-2-enoyl-[acyl-carrier protein] <=> Butyryl-[acp]. Butyryl-[acp] + NAD+ <=> But-2-enoyl-[acyl-carrier protein] + NADH + H+ (R04429, EC 1.3.1.9). Catalysed by enoyl-[acyl-carrier protein] reductase I: 137956136. Alternatively: Butyryl-[acp] + NADP+ <=> But-2-enoyl-[acyl-carrier protein] + NADPH + H+ (R04430, EC 1.3.1.10, 1.3.1.-). Catalysed by enoyl-[acyl-carrier protein] reductase I: 137956136; mitochondrial enoyl-[acyl-carrier protein] reductase / trans-2-enoyl-CoA reductase: 137966496.
5. Butyryl-[acp] + Malonyl-[acyl-carrier protein] <=> 3-Oxohexanoyl-[acp]. Reaction R04952.
6. 3-Oxohexanoyl-[acp] <=> (3R)-3-Hydroxyhexanoyl-[acyl-carrier protein]. (3R)-3-Hydroxyhexanoyl-[acyl-carrier protein] + NADP+ <=> 3-Oxohexanoyl-[acp] + NADPH + H+ (R04953, EC 1.1.1.100). Catalysed by 3-oxoacyl-[acyl-carrier protein] reductase: 137962938.
7. (3R)-3-Hydroxyhexanoyl-[acyl-carrier protein] <=> trans-Hex-2-enoyl-[acp]. (3R)-3-Hydroxyhexanoyl-[acyl-carrier protein] <=> trans-Hex-2-enoyl-[acp] + H2O (R04954, EC 4.2.1.59). Catalysed by 3-hydroxyacyl-[acyl-carrier-protein] dehydratase: 137952296.
8. trans-Hex-2-enoyl-[acp] <=> Hexanoyl-[acp]. Hexanoyl-[acp] + NAD+ <=> trans-Hex-2-enoyl-[acp] + NADH + H+ (R04955, EC 1.3.1.9). Catalysed by enoyl-[acyl-carrier protein] reductase I: 137956136. Alternatively: Hexanoyl-[acp] + NADP+ <=> trans-Hex-2-enoyl-[acp] + NADPH + H+ (R04956, EC 1.3.1.10, 1.3.1.-). Catalysed by enoyl-[acyl-carrier protein] reductase I: 137956136; mitochondrial enoyl-[acyl-carrier protein] reductase / trans-2-enoyl-CoA reductase: 137966496.
9. Hexanoyl-[acp] + Malonyl-[acyl-carrier protein] <=> 3-Oxooctanoyl-[acp]. Reaction R04957.
10. 3-Oxooctanoyl-[acp] <=> (3R)-3-Hydroxyoctanoyl-[acyl-carrier protein]. (3R)-3-Hydroxyoctanoyl-[acyl-carrier protein] + NADP+ <=> 3-Oxooctanoyl-[acp] + NADPH + H+ (R04536, EC 1.1.1.100). Catalysed by 3-oxoacyl-[acyl-carrier protein] reductase: 137962938.
11. (3R)-3-Hydroxyoctanoyl-[acyl-carrier protein] <=> trans-Oct-2-enoyl-[acp]. (3R)-3-Hydroxyoctanoyl-[acyl-carrier protein] <=> trans-Oct-2-enoyl-[acp] + H2O (R04537, EC 4.2.1.59). Catalysed by 3-hydroxyacyl-[acyl-carrier-protein] dehydratase: 137952296.
12. trans-Oct-2-enoyl-[acp] <=> Octanoyl-[acp]. Octanoyl-[acp] + NAD+ <=> trans-Oct-2-enoyl-[acp] + NADH + H+ (R04958, EC 1.3.1.9). Catalysed by enoyl-[acyl-carrier protein] reductase I: 137956136. Alternatively: Octanoyl-[acp] + NADP+ <=> trans-Oct-2-enoyl-[acp] + NADPH + H+ (R04959, EC 1.3.1.10, 1.3.1.-). Catalysed by enoyl-[acyl-carrier protein] reductase I: 137956136; mitochondrial enoyl-[acyl-carrier protein] reductase / trans-2-enoyl-CoA reductase: 137966496.
13. Octanoyl-[acp] + Malonyl-[acyl-carrier protein] <=> 3-Oxodecanoyl-[acp]. Reaction R04960.
14. 3-Oxodecanoyl-[acp] <=> (3R)-3-Hydroxydecanoyl-[acyl-carrier protein]. (3R)-3-Hydroxydecanoyl-[acyl-carrier protein] + NADP+ <=> 3-Oxodecanoyl-[acp] + NADPH (R04534, EC 1.1.1.100). Catalysed by 3-oxoacyl-[acyl-carrier protein] reductase: 137962938.
15. (3R)-3-Hydroxydecanoyl-[acyl-carrier protein] <=> trans-Dec-2-enoyl-[acp]. (3R)-3-Hydroxydecanoyl-[acyl-carrier protein] <=> trans-Dec-2-enoyl-[acp] + H2O (R04535, EC 4.2.1.59). Catalysed by 3-hydroxyacyl-[acyl-carrier-protein] dehydratase: 137952296.
16. trans-Dec-2-enoyl-[acp] <=> Decanoyl-[acp]. Decanoyl-[acp] + NAD+ <=> trans-Dec-2-enoyl-[acp] + NADH + H+ (R04961, EC 1.3.1.9). Catalysed by enoyl-[acyl-carrier protein] reductase I: 137956136. Alternatively: Decanoyl-[acp] + NADP+ <=> trans-Dec-2-enoyl-[acp] + NADPH + H+ (R04962, EC 1.3.1.10, 1.3.1.-). Catalysed by enoyl-[acyl-carrier protein] reductase I: 137956136; mitochondrial enoyl-[acyl-carrier protein] reductase / trans-2-enoyl-CoA reductase: 137966496.
17. Decanoyl-[acp] + Malonyl-[acyl-carrier protein] <=> 3-Oxododecanoyl-[acp]. Reaction R04963.
18. 3-Oxododecanoyl-[acp] <=> (3R)-3-Hydroxydodecanoyl-[acyl-carrier protein]. (3R)-3-Hydroxydodecanoyl-[acyl-carrier protein] + NADP+ <=> 3-Oxododecanoyl-[acp] + NADPH + H+ (R04964, EC 1.1.1.100). Catalysed by 3-oxoacyl-[acyl-carrier protein] reductase: 137962938.
19. (3R)-3-Hydroxydodecanoyl-[acyl-carrier protein] <=> trans-Dodec-2-enoyl-[acp]. (3R)-3-Hydroxydodecanoyl-[acyl-carrier protein] <=> trans-Dodec-2-enoyl-[acp] + H2O (R04965, EC 4.2.1.59). Catalysed by 3-hydroxyacyl-[acyl-carrier-protein] dehydratase: 137952296.
20. trans-Dodec-2-enoyl-[acp] <=> Dodecanoyl-[acyl-carrier protein]. Dodecanoyl-[acyl-carrier protein] + NAD+ <=> trans-Dodec-2-enoyl-[acp] + NADH + H+ (R04724, EC 1.3.1.9). Catalysed by enoyl-[acyl-carrier protein] reductase I: 137956136. Alternatively: Dodecanoyl-[acyl-carrier protein] + NADP+ <=> trans-Dodec-2-enoyl-[acp] + NADPH + H+ (R04725, EC 1.3.1.10, 1.3.1.-). Catalysed by enoyl-[acyl-carrier protein] reductase I: 137956136; mitochondrial enoyl-[acyl-carrier protein] reductase / trans-2-enoyl-CoA reductase: 137966496.
21. Dodecanoyl-[acyl-carrier protein] + Malonyl-[acyl-carrier protein] <=> 3-Oxotetradecanoyl-[acp]. Reaction R04726.
22. 3-Oxotetradecanoyl-[acp] <=> (3R)-3-Hydroxytetradecanoyl-[acyl-carrier protein]. (3R)-3-Hydroxytetradecanoyl-[acyl-carrier protein] + NADP+ <=> 3-Oxotetradecanoyl-[acp] + NADPH + H+ (R04566, EC 1.1.1.100). Catalysed by 3-oxoacyl-[acyl-carrier protein] reductase: 137962938.
23. (3R)-3-Hydroxytetradecanoyl-[acyl-carrier protein] <=> trans-Tetradec-2-enoyl-[acp]. (3R)-3-Hydroxytetradecanoyl-[acyl-carrier protein] <=> trans-Tetradec-2-enoyl-[acp] + H2O (R04568, EC 4.2.1.59). Catalysed by 3-hydroxyacyl-[acyl-carrier-protein] dehydratase: 137952296.
24. trans-Tetradec-2-enoyl-[acp] <=> Tetradecanoyl-[acp]. Tetradecanoyl-[acp] + NAD+ <=> trans-Tetradec-2-enoyl-[acp] + NADH + H+ (R04966, EC 1.3.1.9). Catalysed by enoyl-[acyl-carrier protein] reductase I: 137956136. Alternatively: Tetradecanoyl-[acp] + NADP+ <=> trans-Tetradec-2-enoyl-[acp] + NADPH + H+ (R04967, EC 1.3.1.10, 1.3.1.-). Catalysed by enoyl-[acyl-carrier protein] reductase I: 137956136; mitochondrial enoyl-[acyl-carrier protein] reductase / trans-2-enoyl-CoA reductase: 137966496.
25. Tetradecanoyl-[acp] + Malonyl-[acyl-carrier protein] <=> 3-Oxohexadecanoyl-[acp]. Reaction R04968.
26. 3-Oxohexadecanoyl-[acp] <=> (3R)-3-Hydroxypalmitoyl-[acyl-carrier protein]. (3R)-3-Hydroxypalmitoyl-[acyl-carrier protein] + NADP+ <=> 3-Oxohexadecanoyl-[acp] + NADPH + H+ (R04543, EC 1.1.1.100). Catalysed by 3-oxoacyl-[acyl-carrier protein] reductase: 137962938.
27. (3R)-3-Hydroxypalmitoyl-[acyl-carrier protein] <=> trans-Hexadec-2-enoyl-[acp]. (3R)-3-Hydroxypalmitoyl-[acyl-carrier protein] <=> trans-Hexadec-2-enoyl-[acp] + H2O (R04544, EC 4.2.1.59). Catalysed by 3-hydroxyacyl-[acyl-carrier-protein] dehydratase: 137952296.
28. trans-Hexadec-2-enoyl-[acp] <=> Hexadecanoyl-[acp]. Hexadecanoyl-[acp] + NAD+ <=> trans-Hexadec-2-enoyl-[acp] + NADH + H+ (R04969, EC 1.3.1.9). Catalysed by enoyl-[acyl-carrier protein] reductase I: 137956136. Alternatively: Hexadecanoyl-[acp] + NADP+ <=> trans-Hexadec-2-enoyl-[acp] + NADPH + H+ (R04970, EC 1.3.1.10, 1.3.1.-). Catalysed by enoyl-[acyl-carrier protein] reductase I: 137956136; mitochondrial enoyl-[acyl-carrier protein] reductase / trans-2-enoyl-CoA reductase: 137966496.

[beta-Oxidation (module M00087, complete in this genome)]
1. Palmitoyl-CoA <=> trans-Hexadec-2-enoyl-CoA. Palmitoyl-CoA + FAD <=> trans-Hexadec-2-enoyl-CoA + FADH2 (R01279, EC 1.3.8.7). Catalysed by acyl-CoA dehydrogenase: 137955694.
2. trans-Hexadec-2-enoyl-CoA <=> (S)-3-Hydroxyhexadecanoyl-CoA. (S)-3-Hydroxyhexadecanoyl-CoA <=> trans-Hexadec-2-enoyl-CoA + H2O (R04738, EC 4.2.1.17). Catalysed by enoyl-CoA hydratase: 137957095; enoyl-CoA hydratase/3-hydroxyacyl-CoA dehydrogenase: 137958533.
3. (S)-3-Hydroxyhexadecanoyl-CoA <=> 3-Oxopalmitoyl-CoA. (S)-3-Hydroxyhexadecanoyl-CoA + NAD+ <=> 3-Oxopalmitoyl-CoA + NADH + H+ (R04737, EC 1.1.1.211, 1.1.1.35). Catalysed by enoyl-CoA hydratase/3-hydroxyacyl-CoA dehydrogenase: 137958533.
4. 3-Oxopalmitoyl-CoA <=> Tetradecanoyl-CoA + Acetyl-CoA. Tetradecanoyl-CoA + Acetyl-CoA <=> CoA + 3-Oxopalmitoyl-CoA (R03991, EC 2.3.1.16). Catalysed by acetyl-CoA acyltransferase 1: 137943737, 137954966.
5. Tetradecanoyl-CoA <=> trans-Tetradec-2-enoyl-CoA. Tetradecanoyl-CoA + FAD <=> trans-Tetradec-2-enoyl-CoA + FADH2 (R03990, EC 1.3.8.7). Catalysed by acyl-CoA dehydrogenase: 137955694.
6. trans-Tetradec-2-enoyl-CoA <=> (S)-3-Hydroxytetradecanoyl-CoA. (S)-3-Hydroxytetradecanoyl-CoA <=> trans-Tetradec-2-enoyl-CoA + H2O (R04740, EC 4.2.1.17). Catalysed by enoyl-CoA hydratase: 137957095; enoyl-CoA hydratase/3-hydroxyacyl-CoA dehydrogenase: 137958533.
7. (S)-3-Hydroxytetradecanoyl-CoA <=> 3-Oxotetradecanoyl-CoA. (S)-3-Hydroxytetradecanoyl-CoA + NAD+ <=> 3-Oxotetradecanoyl-CoA + NADH (R04739, EC 1.1.1.211, 1.1.1.35). Catalysed by enoyl-CoA hydratase/3-hydroxyacyl-CoA dehydrogenase: 137958533.
8. 3-Oxotetradecanoyl-CoA <=> Lauroyl-CoA + Acetyl-CoA. Lauroyl-CoA + Acetyl-CoA <=> CoA + 3-Oxotetradecanoyl-CoA (R03858, EC 2.3.1.16). Catalysed by acetyl-CoA acyltransferase 1: 137943737, 137954966.
9. Lauroyl-CoA <=> 2-trans-Dodecenoyl-CoA. Lauroyl-CoA + FAD <=> 2-trans-Dodecenoyl-CoA + FADH2 (R03857, EC 1.3.8.7). Catalysed by acyl-CoA dehydrogenase: 137955694.
10. 2-trans-Dodecenoyl-CoA <=> (S)-3-Hydroxydodecanoyl-CoA. (S)-3-Hydroxydodecanoyl-CoA <=> 2-trans-Dodecenoyl-CoA + H2O (R04170, EC 4.2.1.17). Catalysed by enoyl-CoA hydratase: 137957095; enoyl-CoA hydratase/3-hydroxyacyl-CoA dehydrogenase: 137958533.
11. (S)-3-Hydroxydodecanoyl-CoA <=> 3-Oxododecanoyl-CoA. (S)-3-Hydroxydodecanoyl-CoA + NAD+ <=> 3-Oxododecanoyl-CoA + NADH + H+ (R04741, EC 1.1.1.211, 1.1.1.35). Catalysed by enoyl-CoA hydratase/3-hydroxyacyl-CoA dehydrogenase: 137958533.
12. 3-Oxododecanoyl-CoA <=> Decanoyl-CoA + Acetyl-CoA. Decanoyl-CoA + Acetyl-CoA <=> CoA + 3-Oxododecanoyl-CoA (R04742, EC 2.3.1.16). Catalysed by acetyl-CoA acyltransferase 1: 137943737, 137954966.
13. Decanoyl-CoA <=> trans-Dec-2-enoyl-CoA. Decanoyl-CoA + FAD <=> trans-Dec-2-enoyl-CoA + FADH2 (R04754, EC 1.3.8.7). Catalysed by acyl-CoA dehydrogenase: 137955694.
14. trans-Dec-2-enoyl-CoA <=> (S)-Hydroxydecanoyl-CoA. (S)-Hydroxydecanoyl-CoA <=> trans-Dec-2-enoyl-CoA + H2O (R04744, EC 4.2.1.17). Catalysed by enoyl-CoA hydratase: 137957095; enoyl-CoA hydratase/3-hydroxyacyl-CoA dehydrogenase: 137958533.
15. (S)-Hydroxydecanoyl-CoA <=> 3-Oxodecanoyl-CoA. (S)-Hydroxydecanoyl-CoA + NAD+ <=> 3-Oxodecanoyl-CoA + NADH + H+ (R04743, EC 1.1.1.211, 1.1.1.35). Catalysed by enoyl-CoA hydratase/3-hydroxyacyl-CoA dehydrogenase: 137958533.
16. 3-Oxodecanoyl-CoA <=> Octanoyl-CoA + Acetyl-CoA. Octanoyl-CoA + Acetyl-CoA <=> CoA + 3-Oxodecanoyl-CoA (R03778, EC 2.3.1.16). Catalysed by acetyl-CoA acyltransferase 1: 137943737, 137954966.
17. Octanoyl-CoA <=> trans-Oct-2-enoyl-CoA. Octanoyl-CoA + FAD <=> trans-Oct-2-enoyl-CoA + FADH2 (R03777, EC 1.3.8.7). Catalysed by acyl-CoA dehydrogenase: 137955694.
18. trans-Oct-2-enoyl-CoA <=> (S)-3-Hydroxyoctanoyl-CoA. (S)-3-Hydroxyoctanoyl-CoA <=> trans-Oct-2-enoyl-CoA + H2O (R04746, EC 4.2.1.17). Catalysed by enoyl-CoA hydratase: 137957095; enoyl-CoA hydratase/3-hydroxyacyl-CoA dehydrogenase: 137958533.
19. (S)-3-Hydroxyoctanoyl-CoA <=> 3-Oxooctanoyl-CoA. (S)-3-Hydroxyoctanoyl-CoA + NAD+ <=> 3-Oxooctanoyl-CoA + NADH + H+ (R04745, EC 1.1.1.211, 1.1.1.35). Catalysed by enoyl-CoA hydratase/3-hydroxyacyl-CoA dehydrogenase: 137958533.
20. 3-Oxooctanoyl-CoA <=> Hexanoyl-CoA + Acetyl-CoA. Hexanoyl-CoA + Acetyl-CoA <=> CoA + 3-Oxooctanoyl-CoA (R04747, EC 2.3.1.16). Catalysed by acetyl-CoA acyltransferase 1: 137943737, 137954966.
21. Hexanoyl-CoA <=> trans-Hex-2-enoyl-CoA. Hexanoyl-CoA + FAD <=> trans-Hex-2-enoyl-CoA + FADH2 (R04751, EC 1.3.8.7). Catalysed by acyl-CoA dehydrogenase: 137955694.
22. trans-Hex-2-enoyl-CoA <=> (S)-Hydroxyhexanoyl-CoA. (S)-Hydroxyhexanoyl-CoA <=> trans-Hex-2-enoyl-CoA + H2O (R04749, EC 4.2.1.17). Catalysed by enoyl-CoA hydratase: 137957095; enoyl-CoA hydratase/3-hydroxyacyl-CoA dehydrogenase: 137958533.
23. (S)-Hydroxyhexanoyl-CoA <=> 3-Oxohexanoyl-CoA. (S)-Hydroxyhexanoyl-CoA + NAD+ <=> 3-Oxohexanoyl-CoA + NADH + H+ (R04748, EC 1.1.1.211, 1.1.1.35). Catalysed by enoyl-CoA hydratase/3-hydroxyacyl-CoA dehydrogenase: 137958533.
24. 3-Oxohexanoyl-CoA <=> Butanoyl-CoA + Acetyl-CoA. Acetyl-CoA + Butanoyl-CoA <=> CoA + 3-Oxohexanoyl-CoA (R01177, EC 2.3.1.16, 2.3.1.9). Catalysed by acetyl-CoA C-acetyltransferase: 137937140; acetyl-CoA acyltransferase 1: 137943737, 137954966.
25. Butanoyl-CoA <=> Crotonoyl-CoA. Butanoyl-CoA + FAD <=> FADH2 + Crotonoyl-CoA (R01175, EC 1.3.8.7). Catalysed by acyl-CoA dehydrogenase: 137955694.
26. Crotonoyl-CoA <=> (S)-3-Hydroxybutanoyl-CoA. (S)-3-Hydroxybutanoyl-CoA <=> Crotonoyl-CoA + H2O (R03026, EC 4.2.1.17). Catalysed by enoyl-CoA hydratase: 137957095; enoyl-CoA hydratase/3-hydroxyacyl-CoA dehydrogenase: 137958533.
27. (S)-3-Hydroxybutanoyl-CoA <=> Acetoacetyl-CoA. (S)-3-Hydroxybutanoyl-CoA + NAD+ <=> Acetoacetyl-CoA + NADH + H+ (R01975, EC 1.1.1.35). Catalysed by enoyl-CoA hydratase/3-hydroxyacyl-CoA dehydrogenase: 137958533.
28. Acetoacetyl-CoA <=> Acetyl-CoA. 2 Acetyl-CoA <=> CoA + Acetoacetyl-CoA (R00238, EC 2.3.1.16, 2.3.1.9). Catalysed by acetyl-CoA C-acetyltransferase: 137937140; acetyl-CoA acyltransferase 1: 137943737, 137954966.

[N-glycan precursor biosynthesis (module M00055, complete in this genome)]
1. Dolichyl phosphate <=> N-Acetyl-D-glucosaminyldiphosphodolichol. UDP-N-acetyl-alpha-D-glucosamine + Dolichyl phosphate <=> UMP + N-Acetyl-D-glucosaminyldiphosphodolichol (R05969, EC 2.7.8.15). Catalysed by UDP-N-acetylglucosamine--dolichyl-phosphate N-acetylglucosaminephosphotransferase: 137956085, 137958669.
2. N-Acetyl-D-glucosaminyldiphosphodolichol <=> N,N'-Chitobiosyldiphosphodolichol. UDP-N-acetyl-D-glucosamine + N-Acetyl-D-glucosaminyldiphosphodolichol <=> UDP + N,N'-Chitobiosyldiphosphodolichol (R05970, EC 2.4.1.141). Catalysed by beta-1,4-N-acetylglucosaminyltransferase: 137951886; beta-1,4-N-acetylglucosaminyltransferase: 137948756, 137948827.
3. N,N'-Chitobiosyldiphosphodolichol <=> (GlcNAc)2 (Man)1 (PP-Dol)1. GDP-D-mannose + N,N'-Chitobiosyldiphosphodolichol <=> GDP + G00003 (R05972, EC 2.4.1.142). Catalysed by beta-1,4-mannosyltransferase: 137953702, 137959831.
4. (GlcNAc)2 (Man)1 (PP-Dol)1 <=> (GlcNAc)2 (Man)2 (PP-Dol)1. GDP-D-mannose + G00003 <=> GDP + G00004 (R05973, EC 2.4.1.132). Catalysed by alpha-1,3/alpha-1,6-mannosyltransferase: 137949843.
5. (GlcNAc)2 (Man)2 (PP-Dol)1 <=> (GlcNAc)2 (Man)3 (PP-Dol)1. GDP-D-mannose + G00004 <=> GDP + G00005 (R06238, EC 2.4.1.257). Catalysed by alpha-1,3/alpha-1,6-mannosyltransferase: 137949843.
6. (GlcNAc)2 (Man)3 (PP-Dol)1 <=> (GlcNAc)2 (Man)4 (PP-Dol)1. G00005 + GDP-D-mannose <=> G10526 + GDP (R06127, EC 2.4.1.131). Catalysed by alpha-1,2-mannosyltransferase: 137953861.
7. (GlcNAc)2 (Man)4 (PP-Dol)1 <=> (GlcNAc)2 (Man)5 (PP-Dol)1. G10526 + GDP-D-mannose <=> G00006 + GDP (R06128, EC 2.4.1.131). Catalysed by alpha-1,2-mannosyltransferase: 137953861.
8. (GlcNAc)2 (Man)5 (PP-Dol)1 <=> (GlcNAc)2 (Man)6 (PP-Dol)1. Dolichyl phosphate D-mannose + G00006 <=> Dolichyl phosphate + G10595 (R06258, EC 2.4.1.258). Catalysed by alpha-1,3-mannosyltransferase: 137956131.
9. (GlcNAc)2 (Man)6 (PP-Dol)1 <=> (GlcNAc)2 (Man)7 (PP-Dol)1. Dolichyl phosphate D-mannose + G10595 <=> Dolichyl phosphate + G10596 (R06259, EC 2.4.1.259). Catalysed by alpha-1,2-mannosyltransferase: 137960461.
10. (GlcNAc)2 (Man)7 (PP-Dol)1 <=> (GlcNAc)2 (Man)8 (PP-Dol)1. Dolichyl phosphate D-mannose + G10596 <=> Dolichyl phosphate + G10597 (R06260, EC 2.4.1.260). Catalysed by alpha-1,6-mannosyltransferase: 137934163.
11. (GlcNAc)2 (Man)8 (PP-Dol)1 <=> (GlcNAc)2 (Man)9 (PP-Dol)1. Dolichyl phosphate D-mannose + G10597 <=> Dolichyl phosphate + G00007 (R06261, EC 2.4.1.261). Catalysed by alpha-1,2-mannosyltransferase: 137960461.
12. From the substrate of step 1: Dolichyl phosphate <=> Dolichyl beta-D-glucosyl phosphate. UDP-glucose + Dolichyl phosphate <=> UDP + Dolichyl beta-D-glucosyl phosphate (R01005, EC 2.4.1.117). Catalysed by dolichyl-phosphate beta-glucosyltransferase: 137940995.
13. Dolichyl beta-D-glucosyl phosphate + (GlcNAc)2 (Man)9 (PP-Dol)1 <=> (Glc)1 (GlcNAc)2 (Man)9 (PP-Dol)1. Dolichyl D-glucosyl phosphate + G00007 <=> Dolichyl phosphate + G10598 (R06262, EC 2.4.1.267). Catalysed by alpha-1,3-glucosyltransferase: 137938714.
14. (Glc)1 (GlcNAc)2 (Man)9 (PP-Dol)1 <=> (Glc)2 (GlcNAc)2 (Man)9 (PP-Dol)1. Dolichyl D-glucosyl phosphate + G10598 <=> Dolichyl phosphate + G10599 (R06263, EC 2.4.1.265). Catalysed by alpha-1,3-glucosyltransferase: 137948702.
15. (Glc)2 (GlcNAc)2 (Man)9 (PP-Dol)1 <=> (Glc)3 (GlcNAc)2 (Man)9 (PP-Dol)1. Dolichyl D-glucosyl phosphate + G10599 <=> Dolichyl phosphate + G00008 (R06264, EC 2.4.1.256). Catalysed by alpha-1,2-glucosyltransferase: 137944309.

[Jasmonic acid biosynthesis (module M00113, complete in this genome)]
1. (9Z,12Z,15Z)-Octadecatrienoic acid <=> 13(S)-HPOT. (9Z,12Z,15Z)-Octadecatrienoic acid + Oxygen <=> 13(S)-HPOT (R07869, EC 1.13.11.12). Catalysed by lipoxygenase: 137940262, 137944301, 137955484.
2. 13(S)-HPOT <=> (9Z,15Z)-(13S)-12,13-Epoxyoctadeca-9,11,15-trienoic acid. 13(S)-HPOT <=> (9Z,15Z)-(13S)-12,13-Epoxyoctadeca-9,11,15-trienoic acid + H2O (R07863, EC 4.2.1.92). Catalysed by hydroperoxide dehydratase: 137951743.
3. (9Z,15Z)-(13S)-12,13-Epoxyoctadeca-9,11,15-trienoic acid <=> (9S,13S,15Z)-12-Oxophyto-10,15-dienoate (R03402, EC 5.3.99.6). Catalysed by allene oxide cyclase: 137941849.
4. (9S,13S,15Z)-12-Oxophyto-10,15-dienoate <=> (9S,13S,15Z)-12-Oxo-10,11-dihydrophyto-15-enoate. (9S,13S,15Z)-12-Oxo-10,11-dihydrophyto-15-enoate + NADP+ <=> (9S,13S,15Z)-12-Oxophyto-10,15-dienoate + NADPH + H+ (R03401, EC 1.3.1.42). Catalysed by 12-oxophytodienoic acid reductase: 137955461, 137955978, 137958639.
5. (9S,13S,15Z)-12-Oxo-10,11-dihydrophyto-15-enoate <=> OPC8-CoA. ATP + (9S,13S,15Z)-12-Oxo-10,11-dihydrophyto-15-enoate + CoA <=> AMP + Diphosphate + OPC8-CoA (R07887, EC 6.2.1.-). Catalysed by OPC-8:0 CoA ligase 1: 137945223.
6. OPC8-CoA <=> trans-2-Enoyl-OPC8-CoA. Reaction R07888.
7. trans-2-Enoyl-OPC8-CoA => 3-Oxo-OPC8-CoA. 3-Hydroxy-OPC8-CoA <=> trans-2-Enoyl-OPC8-CoA + H2O (R07889, EC 4.2.1.17). Catalysed by enoyl-CoA hydratase/3-hydroxyacyl-CoA dehydrogenase: 137958533. Alternatively: 3-Hydroxy-OPC8-CoA + NAD+ <=> 3-Oxo-OPC8-CoA + NADH + H+ (R07890, EC 1.1.1.211, 1.1.1.35). Catalysed by enoyl-CoA hydratase/3-hydroxyacyl-CoA dehydrogenase: 137958533.
8. 3-Oxo-OPC8-CoA <=> OPC6-CoA. OPC6-CoA + Acetyl-CoA <=> CoA + 3-Oxo-OPC8-CoA (R07891, EC 2.3.1.16). Catalysed by acetyl-CoA acyltransferase 1: 137943737, 137954966.
9. OPC6-CoA <=> trans-2-Enoyl-OPC6-CoA. Reaction R07892.
10. trans-2-Enoyl-OPC6-CoA => 3-Oxo-OPC6-CoA. 3-Hydroxy-OPC6-CoA <=> trans-2-Enoyl-OPC6-CoA + H2O (R07893, EC 4.2.1.17). Catalysed by enoyl-CoA hydratase/3-hydroxyacyl-CoA dehydrogenase: 137958533. Alternatively: 3-Hydroxy-OPC6-CoA + NAD+ <=> 3-Oxo-OPC6-CoA + NADH + H+ (R07894, EC 1.1.1.211, 1.1.1.35). Catalysed by enoyl-CoA hydratase/3-hydroxyacyl-CoA dehydrogenase: 137958533.
11. 3-Oxo-OPC6-CoA <=> OPC4-CoA. OPC4-CoA + Acetyl-CoA <=> CoA + 3-Oxo-OPC6-CoA (R07895, EC 2.3.1.16). Catalysed by acetyl-CoA acyltransferase 1: 137943737, 137954966.
12. OPC4-CoA <=> trans-2-Enoyl-OPC4-CoA. Reaction R07896.
13. trans-2-Enoyl-OPC4-CoA => 3-Oxo-OPC4-CoA. 3-Hydroxy-OPC4-CoA <=> trans-2-Enoyl-OPC4-CoA + H2O (R07897, EC 4.2.1.17). Catalysed by enoyl-CoA hydratase/3-hydroxyacyl-CoA dehydrogenase: 137958533. Alternatively: 3-Hydroxy-OPC4-CoA + NAD+ <=> 3-Oxo-OPC4-CoA + NADH + H+ (R07898, EC 1.1.1.211, 1.1.1.35). Catalysed by enoyl-CoA hydratase/3-hydroxyacyl-CoA dehydrogenase: 137958533.
14. 3-Oxo-OPC4-CoA <=> (+)-7-Isojasmonic acid CoA. (+)-7-Isojasmonic acid CoA + Acetyl-CoA <=> CoA + 3-Oxo-OPC4-CoA (R07899, EC 2.3.1.16). Catalysed by acetyl-CoA acyltransferase 1: 137943737, 137954966.
15. (+)-7-Isojasmonic acid CoA <=> (+)-7-Isojasmonic acid. Reaction R07902.

[Monolignol biosynthesis, phenylalanine/tyrosine => monolignol (module M00039, complete in this genome)]
1. L-Phenylalanine <=> trans-Cinnamate. L-Phenylalanine <=> trans-Cinnamate + Ammonia (R00697, EC 4.3.1.24). Catalysed by phenylalanine ammonia-lyase: 137944981, 137950575, 137956630, 137959631.
2. trans-Cinnamate <=> 4-Coumarate. trans-Cinnamate + [Reduced NADPH---hemoprotein reductase] + Oxygen <=> 4-Coumarate + [Oxidized NADPH---hemoprotein reductase] + H2O (R02253, EC 1.14.14.91). Catalysed by trans-cinnamate 4-monooxygenase: 137943258.
3. New starting compound: L-Tyrosine <=> 4-Coumarate. Reaction R00737.
4. 4-Coumarate <=> p-Coumaroyl-CoA. ATP + 4-Coumarate + CoA <=> AMP + Diphosphate + p-Coumaroyl-CoA (R01616, EC 6.2.1.12). Catalysed by 4-coumarate--CoA ligase: 137957969.
5. p-Coumaroyl-CoA <=> 4-Hydroxycinnamyl aldehyde. 4-Hydroxycinnamyl aldehyde + CoA + NADP+ <=> p-Coumaroyl-CoA + NADPH + H+ (R01615, EC 1.2.1.44). Catalysed by cinnamoyl-CoA reductase: 137936279.
6. 4-Hydroxycinnamyl aldehyde <=> 4-Coumaryl alcohol. 4-Hydroxycinnamyl aldehyde + NADPH + H+ <=> 4-Coumaryl alcohol + NADP+ (R07437, EC 1.1.1.195). Catalysed by cinnamyl-alcohol dehydrogenase: 137952393.
7. From the product of step 4: p-Coumaroyl-CoA <=> 4-Coumaroylshikimate. p-Coumaroyl-CoA + Shikimate <=> CoA + 4-Coumaroylshikimate (R02416, EC 2.3.1.133). Catalysed by shikimate O-hydroxycinnamoyltransferase: 137940070, 137940805, 137958311, 137960329, 137962136, 137963591.
8. 4-Coumaroylshikimate <=> 5-O-Caffeoylshikimic acid. Reaction R06582.
9. 5-O-Caffeoylshikimic acid <=> Caffeoyl-CoA. 5-O-Caffeoylshikimic acid + CoA <=> Caffeoyl-CoA + Shikimate (R07433, EC 2.3.1.133). Catalysed by shikimate O-hydroxycinnamoyltransferase: 137940070, 137940805, 137958311, 137960329, 137962136, 137963591.
10. Caffeoyl-CoA <=> Feruloyl-CoA. Reaction R01942.
11. Feruloyl-CoA <=> Coniferyl aldehyde. Coniferyl aldehyde + CoA + NADP+ <=> Feruloyl-CoA + NADPH + H+ (R02193, EC 1.2.1.44). Catalysed by cinnamoyl-CoA reductase: 137936279.
12. Coniferyl aldehyde <=> Coniferyl alcohol. Coniferyl alcohol + NADP+ <=> Coniferyl aldehyde + NADPH + H+ (R02593, EC 1.1.1.195). Catalysed by cinnamyl-alcohol dehydrogenase: 137952393.
13. From the product of step 11: Coniferyl aldehyde <=> 5-Hydroxyconiferaldehyde. Coniferyl aldehyde + NADPH + H+ + Oxygen <=> 5-Hydroxyconiferaldehyde + NADP+ + H2O (R06572, EC 1.14.13.-). Catalysed by ferulate-5-hydroxylase: 137938913.
14. 5-Hydroxyconiferaldehyde <=> Sinapoyl aldehyde. 5-Hydroxyconiferaldehyde + S-Adenosyl-L-methionine <=> Sinapoyl aldehyde + S-Adenosyl-L-homocysteine (R06576, EC 2.1.1.68). Catalysed by caffeic acid 3-O-methyltransferase / acetylserotonin O-methyltransferase / flavone 3'-O-methyltransferase: 137948087.
15. Sinapoyl aldehyde <=> Sinapyl alcohol. Sinapyl alcohol + NADP+ <=> Sinapoyl aldehyde + NADPH + H+ (R03918, EC 1.1.1.195). Catalysed by cinnamyl-alcohol dehydrogenase: 137952393.

[Valine/isoleucine biosynthesis, pyruvate => valine / 2-oxobutanoate => isoleucine (module M00019, complete in this genome)]
1. Pyruvate <=> (S)-2-Acetolactate. (S)-2-Acetolactate + CO2 <=> 2 Pyruvate (R00226, EC 2.2.1.6). Catalysed by acetolactate synthase I/II/III large subunit: 137962454; acetolactate synthase I/III small subunit: 137962935.
2. (S)-2-Acetolactate <=> 3-Hydroxy-3-methyl-2-oxobutanoic acid (R05071, EC 1.1.1.86). Catalysed by ketol-acid reductoisomerase: 137962133.
3. 3-Hydroxy-3-methyl-2-oxobutanoic acid => (R)-2,3-Dihydroxy-3-methylbutanoate. (R)-2,3-Dihydroxy-3-methylbutanoate + NADP+ <=> 3-Hydroxy-3-methyl-2-oxobutanoic acid + NADPH + H+ (R04440, EC 1.1.1.86). Catalysed by ketol-acid reductoisomerase: 137962133.
* Alternative to steps 2-3: (S)-2-Acetolactate => (R)-2,3-Dihydroxy-3-methylbutanoate. (R)-2,3-Dihydroxy-3-methylbutanoate + NADP+ <=> (S)-2-Acetolactate + NADPH + H+ (R04439, EC 1.1.1.86). Catalysed by ketol-acid reductoisomerase: 137962133.
4. (R)-2,3-Dihydroxy-3-methylbutanoate <=> 3-Methyl-2-oxobutanoic acid. (R)-2,3-Dihydroxy-3-methylbutanoate <=> 3-Methyl-2-oxobutanoic acid + H2O (R04441, EC 4.2.1.9). Catalysed by dihydroxy-acid dehydratase: 137936993.
5. 3-Methyl-2-oxobutanoic acid <=> L-Valine. L-Valine + 2-Oxoglutarate <=> 3-Methyl-2-oxobutanoic acid + L-Glutamate (R01214, EC 2.6.1.42). Catalysed by branched-chain amino acid aminotransferase: 137951358, 137962622.
6. New starting compound: 2-Oxobutanoate <=> (S)-2-Aceto-2-hydroxybutanoate. Pyruvate + 2-Oxobutanoate <=> (S)-2-Aceto-2-hydroxybutanoate + CO2 (R08648, EC 2.2.1.6). Catalysed by acetolactate synthase I/II/III large subunit: 137962454; acetolactate synthase I/III small subunit: 137962935.
7. (S)-2-Aceto-2-hydroxybutanoate <=> (R)-3-Hydroxy-3-methyl-2-oxopentanoate (R05069, EC 1.1.1.86). Catalysed by ketol-acid reductoisomerase: 137962133.
8. (R)-3-Hydroxy-3-methyl-2-oxopentanoate => (R)-2,3-Dihydroxy-3-methylpentanoate. (R)-2,3-Dihydroxy-3-methylpentanoate + NADP+ <=> (R)-3-Hydroxy-3-methyl-2-oxopentanoate + NADPH + H+ (R05068, EC 1.1.1.86). Catalysed by ketol-acid reductoisomerase: 137962133.
9. (R)-2,3-Dihydroxy-3-methylpentanoate <=> (S)-3-Methyl-2-oxopentanoic acid. (R)-2,3-Dihydroxy-3-methylpentanoate <=> (S)-3-Methyl-2-oxopentanoic acid + H2O (R05070, EC 4.2.1.9). Catalysed by dihydroxy-acid dehydratase: 137936993.
10. (S)-3-Methyl-2-oxopentanoic acid <=> L-Isoleucine. L-Isoleucine + 2-Oxoglutarate <=> (S)-3-Methyl-2-oxopentanoic acid + L-Glutamate (R02199, EC 2.6.1.42). Catalysed by branched-chain amino acid aminotransferase: 137951358, 137962622.

[Histidine biosynthesis, PRPP => histidine (module M00026, complete in this genome)]
1. 5-Phospho-alpha-D-ribose 1-diphosphate <=> 1-(5-Phospho-D-ribosyl)-ATP. 1-(5-Phospho-D-ribosyl)-ATP + Diphosphate <=> ATP + 5-Phospho-alpha-D-ribose 1-diphosphate (R01071, EC 2.4.2.17). Catalysed by ATP phosphoribosyltransferase: 137965974.
2. 1-(5-Phospho-D-ribosyl)-ATP <=> Phosphoribosyl-AMP. 1-(5-Phospho-D-ribosyl)-ATP + H2O <=> Phosphoribosyl-AMP + Diphosphate (R04035, EC 3.6.1.31). Catalysed by phosphoribosyl-AMP cyclohydrolase / phosphoribosyl-ATP pyrophosphohydrolase: 137963511.
3. Phosphoribosyl-AMP <=> 5-(5-Phospho-D-ribosylaminoformimino)-1-(5-phosphoribosyl)-imidazole-4-carboxamide. Phosphoribosyl-AMP + H2O <=> 5-(5-Phospho-D-ribosylaminoformimino)-1-(5-phosphoribosyl)-imidazole-4-carboxamide (R04037, EC 3.5.4.19). Catalysed by phosphoribosyl-AMP cyclohydrolase / phosphoribosyl-ATP pyrophosphohydrolase: 137963511.
4. 5-(5-Phospho-D-ribosylaminoformimino)-1-(5-phosphoribosyl)-imidazole-4-carboxamide <=> N-(5'-Phospho-D-1'-ribulosylformimino)-5-amino-1-(5''-phospho-D-ribosyl)-4-imidazolecarboxamide (R04640, EC 5.3.1.16). Catalysed by phosphoribosylformimino-5-aminoimidazole carboxamide ribotide isomerase: 137956642.
5. N-(5'-Phospho-D-1'-ribulosylformimino)-5-amino-1-(5''-phospho-D-ribosyl)-4-imidazolecarboxamide <=> D-erythro-1-(Imidazol-4-yl)glycerol 3-phosphate. N-(5'-Phospho-D-1'-ribulosylformimino)-5-amino-1-(5''-phospho-D-ribosyl)-4-imidazolecarboxamide + L-Glutamine <=> D-erythro-1-(Imidazol-4-yl)glycerol 3-phosphate + 1-(5'-Phosphoribosyl)-5-amino-4-imidazolecarboxamide + L-Glutamate (R04558, EC 4.3.2.10). Catalysed by imidazole glycerol-phosphate synthase: 137949983.
6. D-erythro-1-(Imidazol-4-yl)glycerol 3-phosphate <=> 3-(Imidazol-4-yl)-2-oxopropyl phosphate. D-erythro-1-(Imidazol-4-yl)glycerol 3-phosphate <=> 3-(Imidazol-4-yl)-2-oxopropyl phosphate + H2O (R03457, EC 4.2.1.19). Catalysed by imidazoleglycerol-phosphate dehydratase: 137934755.
7. 3-(Imidazol-4-yl)-2-oxopropyl phosphate <=> L-Histidinol phosphate. L-Histidinol phosphate + 2-Oxoglutarate <=> 3-(Imidazol-4-yl)-2-oxopropyl phosphate + L-Glutamate (R03243, EC 2.6.1.9). Catalysed by histidinol-phosphate aminotransferase: 137955679.
8. L-Histidinol phosphate <=> L-Histidinol. L-Histidinol phosphate + H2O <=> L-Histidinol + Orthophosphate (R03013, EC 3.1.3.15). Catalysed by inositol-phosphate phosphatase / L-galactose 1-phosphate phosphatase / histidinol-phosphatase: 137941116.
9. L-Histidinol <=> L-Histidinal. L-Histidinol + NAD+ <=> L-Histidinal + NADH + H+ (R03012, EC 1.1.1.23). Catalysed by histidinol dehydrogenase: 137953104.
10. L-Histidinal <=> L-Histidine. L-Histidinal + H2O + NAD+ <=> L-Histidine + NADH + H+ (R01163, EC 1.1.1.23). Catalysed by histidinol dehydrogenase: 137953104.

[Phylloquinone biosynthesis, chorismate (+ phytyl-PP) => phylloquinol (module M00932, complete in this genome)]
1. Chorismate <=> Isochorismate (R01717, EC 5.4.4.2). Catalysed by menaquinone-specific isochorismate synthase: 137955246; isochorismate synthase / 2-succinyl-5-enolpyruvyl-6-hydroxy-3-cyclohexene-1-carboxylate synthase / 2-succinyl-6-hydroxy-2,4-cyclohexadiene-1-carboxylate synthase / o-succinylbenzoate synthase: 137940552.
